# De Novo Triacylglycerol Biosynthesis TG(a-25:0/i-14:0/13:0) (SMP0039318, PW040222)

Organism: Homo sapiens
Category: Metabolic

## Summary
A triglyceride (TG, triacylglycerol, TAG, or triacylglyceride) is an ester derived from glycerol and three fatty acids. Triglycerides are the main constituents of body fat in humans and other animals, as well as vegetable fat. They are also present in the blood to enable the bidirectional transference of adipose fat and blood glucose from the liver, and are a major component of human skin oils. (Wikipedia) De novo biosynthesis of triglycerides is also known as the phosphatidic acid pathway, and it is mainly associated with the liver and adipose tissue. All membrane-localized enzymes are coloured dark green in the image. First, dihydroxyacetone phosphate (or glycerone phosphate) from glycolysis is used by the cytosolic enzyme glycerol-3-phosphate dehydrogenase [NAD(+)] to synthesize sn-glycerol 3-phosphate. Second, the mitochondrial outer membrane enzyme glycerol-3-phosphate acyltransferase esterifies an acyl-group to the sn-1 position of sn-glycerol 3-phosphate to form 1-acyl-sn-glycerol 3-phosphate (lysophosphatidic acid or LPA). The next three steps are localized to the endoplasmic reticulum membrane. The enzyme 1-acyl-sn-glycerol-3-phosphate acyltransferase converts LPA into phosphatidic acid (1,2-diacyl-sn-glycerol 3-phosphate) by esterifying an acyl-group to the sn-2 position of the glycerol backbone. Next, magnesium-dependent phosphatidate phosphatase catalyzes the conversion of phosphatidic acid into diacylglycerol. Last, the enzyme diacylglycerol O-acyltransferase synthesizes triacylglycerol from diacylglycerol and a fatty acyl-CoA.

## Reactions and transport
1. NADH + Dihydroxyacetone phosphate + Hydrogen Ion => NAD + Glycerol 3-phosphate; catalysed by Glycerol-3-phosphate dehydrogenase [NAD(+)], cytoplasmic (GPD1)
2. Anteisopentacosanoyl-CoA + Glycerol 3-phosphate => Coenzyme A + LPA(a-25:0/0:0); catalysed by Glycerol-3-phosphate acyltransferase 1, mitochondrial (GPAM)
3. LPA(a-25:0/0:0) + Isotetradecanoyl-CoA => Coenzyme A + PA(a-25:0/i-14:0); catalysed by 1-acyl-sn-glycerol-3-phosphate acyltransferase alpha (AGPAT1)
4. Water + PA(a-25:0/i-14:0) => DG(a-25:0/i-14:0/0:0) + Phosphate; catalysed by Phosphatidate phosphatase LPIN1 (LPIN1)
5. DG(a-25:0/i-14:0/0:0) + Tridecanoyl-CoA => Coenzyme A + TG(a-25:0/i-14:0/13:0); catalysed by Diacylglycerol O-acyltransferase 1 (DGAT1)

## Linked pathways
Glycolysis via Dihydroxyacetone phosphate

## Proteins
Glycerol-3-phosphate acyltransferase 1, mitochondrial (GPAM, Q9HCL2); Glycerol-3-phosphate dehydrogenase [NAD(+)], cytoplasmic (GPD1, P21695); 1-acyl-sn-glycerol-3-phosphate acyltransferase alpha (AGPAT1, Q99943); Diacylglycerol O-acyltransferase 1 (DGAT1, O75907); Phosphatidate phosphatase LPIN1 (LPIN1, Q14693)

## Metabolites
Anteisopentacosanoyl-CoA; Coenzyme A; DG(a-25:0/i-14:0/0:0); Dihydroxyacetone phosphate; Glycerol 3-phosphate; Hydrogen Ion; Isotetradecanoyl-CoA; LPA(a-25:0/0:0); NAD; NADH; PA(a-25:0/i-14:0); Phosphate; TG(a-25:0/i-14:0/13:0); Tridecanoyl-CoA; Water

## References
PMID 18238778, PMID 21873652, PMID 16214399, PMID 8944226, PMID 24549054, PMID 7772607, PMID 14702039, PMID 17974005